One subsystem of AGORA2 Streptococcus mutans TCI 51, a genome-scale metabolic model of Streptococcus mutans TCI 51, version 2.01: 11 reactions and 6 genes.

reaction | equation | compartment | EC | gene rule | PMID
UDP-apiose:apigenin 7-O-beta-D-glucoside 2-O-beta-D-apiofuranosyltransferase | Apigenin 7-O-beta-D-glucoside + UDP-apiose ⇌ Apigenin 7-O-[beta-D-apiosyl-(1->2)-beta-D-glucoside] + H+ + UDP | cytosol | - | K55_RS0101300 | -
Digalacturonate hydrolase | Digalacturonate + H2O ⇌ 2 D-Galacturonate | cytosol | - | WP_002262877.1 or K55_RS0103975 | -
Inulin degradation by beta-2->1-fructanase | 29 H2O + Chicory inulin → 29 D-Fructose + D-glucose | cytosol | - | - | -
Beta-2-1 fructan degradation, extracellular | 2 H2O + Kestose (2 fru, 1 glc inulin-type fructo-oligosaccharide) → 2 D-Fructose + D-glucose | extracellular space | 3.2.1.65 | - | -
Beta-2-1 fructan degradation, extracellular | 4 H2O + Kestopentaose (4 fru, 1 glc inulin-type fructo-oligosaccharide) → 4 D-Fructose + D-glucose | extracellular space | 3.2.1.65 | - | -
Beta-2-1 fructan degradation, extracellular | 3 H2O + Kestotetraose (3 fru, 1 glc inulin-type fructo-oligosaccharide) → 3 D-Fructose + D-glucose | extracellular space | 3.2.1.65 | - | -
a-galactosidase (stachyose) | H2O + Stachyose ⇌ D-Galactose + Raffinose | cytosol | 3.2.1.22 | I6L88_RS04870 [WP_002280356.1] or K55_RS0103945 | -
Raffinose galactohydrolase | H2O + Raffinose → D-Galactose + Sucrose | cytosol | 3.2.1.22 | K55_RS0103945 or I6L88_RS04870 [WP_002280356.1] | -
sucrose hydrolyzing enzyme | H2O + Sucrose → D-Fructose + D-glucose | cytosol | 3.2.1.26 | - | -
raffinose hydrolyzing enzyme | H2O + Raffinose → D-Fructose + Melibiose | cytosol | 3.2.1.26 | K55_RS0100380 | -
a-galactosidase (melibiose) | H2O + Melibiose → D-Galactose + D-glucose | cytosol | 3.2.1.22 | K55_RS0103945 or I6L88_RS04870 [WP_002280356.1] | -

Subsystem: Plant polysaccharide degradation